Glutamate metabolism in Rothia mucilaginosa DY 18
Subsystem of AGORA2 Rothia mucilaginosa DY 18, a genome-scale metabolic model of Rothia mucilaginosa DY 18, version 2.01. It holds 7 reactions and 7 genes.

1. glutamate racemase (GLUR), EC 5.1.1.3
   D-Glutamate <-> L-glutamate  (cytosol)
   Genes: 680646.3.1104.peg

2. L-Alanine Transaminase (ALATA_L), EC 2.6.1.2
   2-Oxoglutarate + L-alanine <-> L-glutamate + Pyruvate  (cytosol)
   Genes: 680646.3.483.peg

3. Glutamine Synthetase (GLNS), EC 6.3.1.2
   ATP + L-glutamate + Ammonium -> ADP + L-glutamine + H+ + phosphate  (cytosol)
   Genes: 680646.3.1149_18.peg or 680646.3.626_18.peg

4. glutaminase (GLUN), EC 1.4.1.13, 1.4.7.1, 3.5.1.2, 3.5.1.38, 4.3.3.6, 6.3.4.2, 6.3.5.2, 6.3.5.4, 6.3.5.5
   L-glutamine + H2O -> L-glutamate + Ammonium  (cytosol)
   Genes: 680646.3.782.peg

5. glutamate dehydrogenase (NAD) (GLUDxi), EC 1.4.1.4
   L-glutamate + H2O + NAD+ -> 2-Oxoglutarate + H+ + NADH + Ammonium  (cytosol)
   Genes: 680646.3.49_7.peg

6. 1-pyrroline-5-carboxylate dehydrogenase (P5CD), EC 1.5.1.12
   1-Pyrroline-5-carboxylate + 2 H2O + NAD+ -> L-glutamate + H+ + NADH  (cytosol)
   Genes: g.2950.peg.758

7. 1-pyrroline-5-carboxylate dehydrogenase (PUTA3), EC 1.5.1.12
   L-Glutamate 5-semialdehyde + H2O + NAD+ -> L-glutamate + 2 H+ + NADH  (cytosol)
   Genes: g.2950.peg.758